Pathway: Toluene degradation - Novosphingobium sp. THN1
KEGG pathway not00623
Organism: Novosphingobium sp. THN1 (Prokaryotes > Bacteria > Alphaproteobacteria > Novosphingobium)
Derived from the reference map by orthology, which does not show that the pathway is active here.
Only part of this genome's gene assignments is listed here.
Class: Metabolism > Xenobiotics biodegradation and metabolism

Toluene degradation, toluene => benzoate (module M00538, partly present)
1. Toluene => Benzyl alcohol. Reaction R02550.
2. Benzyl alcohol => Benzaldehyde. Benzyl alcohol + NAD+ <=> Benzaldehyde + NADH + H+ (R01763, EC 1.1.1.90). Catalysed by aryl-alcohol dehydrogenase: C7W88_16030, C7W88_19295.
3. Benzaldehyde => Benzoate. Benzaldehyde + NAD+ + H2O <=> Benzoate + NADH + H+ (R01419, EC 1.2.1.28). Catalysed by benzaldehyde dehydrogenase (NAD): C7W88_11055.

Further reactions
3-Hydroxybenzaldehyde => 3-Hydroxybenzoate. 3-Hydroxybenzaldehyde + NAD+ + H2O <=> 3-Hydroxybenzoate + NADH + H+ (R07667, EC 1.2.1.28). Catalysed by benzaldehyde dehydrogenase (NAD): C7W88_11055.
4-Cresol => 4-Hydroxybenzaldehyde. 4-Cresol + 4 Oxidized azurin + H2O <=> 4-Hydroxybenzaldehyde + 4 Reduced azurin + 4 H+ (R02675, EC 1.17.9.1). Catalysed by 4-cresol dehydrogenase (hydroxylating) flavoprotein subunit: C7W88_02235, C7W88_07630, C7W88_19365.
4-Hydroxybenzaldehyde => 4-Hydroxybenzoate. 4-Hydroxybenzaldehyde + NAD+ + H2O <=> 4-Hydroxybenzoate + NADH + H+ (R01293, EC 1.2.1.28). Catalysed by benzaldehyde dehydrogenase (NAD): C7W88_11055.
3-Chloro-2-methyldienelactone => 3-Chloro-2-methylmaleylacetate. 3-Chloro-2-methyldienelactone + H2O <=> 3-Chloro-2-methylmaleylacetate (R09220, EC 3.1.1.45). Catalysed by carboxymethylenebutenolidase: C7W88_02970, C7W88_05425.
2-Chloro-5-methyl-cis-dienelactone => 2-Chloro-5-methylmaleylacetate. 2-Chloro-5-methyl-cis-dienelactone + H2O <=> 2-Chloro-5-methylmaleylacetate (R09222, EC 3.1.1.45). Catalysed by carboxymethylenebutenolidase: C7W88_02970, C7W88_05425.
2,4-Dimethylphenol => 4-Hydroxy-3-methylbenzaldehyde. 2,4-Dimethylphenol + 4 Oxidized azurin + H2O <=> 4-Hydroxy-3-methylbenzaldehyde + 4 Reduced azurin + 4 H+ (R11194, EC 1.17.9.1). Catalysed by 4-cresol dehydrogenase (hydroxylating) flavoprotein subunit: C7W88_02235, C7W88_07630, C7W88_19365.
